Streptomycin biosynthesis in an organism that the file does not name
Subsystem of Published model iBsu1103, a genome-scale metabolic model of an organism that the file does not name. It holds 5 reactions and 6 genes.
The model file names no subsystems; reactions are grouped by the subsystem or pathway that their identifiers have in BiGG, VMH, KEGG or MetaCyc, so a group may be only a fragment of its pathway.

1. dTTP:alpha-D-glucose-1-phosphate thymidylyltransferase (rxn01675), EC 2.7.7.24
   Glucose-1-phosphate + TTP <-> PPi + dTDPglucose  (cytosol)
   Genes: peg.3789 [peg_DOT_3789]

2. dTDPglucose 4,6-hydro-lyase (rxn01997), EC 4.2.1.46
   dTDPglucose -> H2O + dTDP-4-oxo-6-deoxy-D-glucose  (cytosol)
   Genes: peg.3788 [peg_DOT_3788]

3. 1D-myo-Inositol 3-phosphate phosphahydrolase (rxn00883), EC 3.1.3.25
   H2O + Inositol 3-phosphate -> Phosphate + H+ + L-Inositol  (cytosol)
   Genes: peg.1469 [peg_DOT_1469]

4. myo-Inositol:NAD+ 2-oxidoreductase (rxn00879), EC 1.1.1.18
   NAD + L-Inositol <-> NADH + H+ + 2-Inosose  (cytosol)
   Genes: peg.3975 [peg_DOT_3975] or peg.1084 [peg_DOT_1084]

5. ATP:D-glucose 6-phosphotransferase (rxn00216), EC 2.7.1.1, 2.7.1.2
   ATP + D-Glucose <-> ADP + D-glucose-6-phosphate  (cytosol)
   Genes: peg.2489 [peg_DOT_2489]

Genes: peg.3789, peg.1469, peg.3975, peg.1084, peg.2489, peg.3788